Folate metabolism in Komagataella phaffii GS115
Subsystem of P. pastoris model iMT1026 v3 (27410/group-assignment-2021-group-8-malonic-acid-in-k-phaffii), a genome-scale metabolic model of Komagataella phaffii GS115. It holds 5 reactions and 1 gene.

- H2O + 2-Amino-4-hydroxy-6-(erythro-1,2,3-trihydroxypropyl)dihydropteridine triphosphate → Diphosphate + H+ + Dihydroneopterin monophosphate in the cytosol. Dihydroneopterin triphosphate pyrophosphatase (EC 3.6.1.-), no gene assigned.
- H2O + 5,10-Methenyltetrahydrofolate → H+ + 5-Formyltetrahydrofolate in the cytosol. aminomethyltransferase (EC 2.1.2.10), no gene assigned.
- H2O + NADP + 10-Formyltetrahydrofolate → H+ + CO2 + NADPH + Tetrahydrofolate in the cytosol. formyltetrahydrofolate dehydrogenase (EC 1.5.1.6), no gene assigned.
- H2O + NADP + 10-Formyltetrahydrofolate → H+ + CO2 + NADPH + Tetrahydrofolate in the mitochondria. formyltetrahydrofolate dehydrogenase (EC 1.5.1.6), no gene assigned.
- ATP + 5-Formyltetrahydrofolate → Phosphate + ADP + 5,10-Methenyltetrahydrofolate in the mitochondria. 5-formethyltetrahydrofolate cyclo-ligase, mitochondrial (EC 6.3.3.2), encoded by PAS_chr4_0247.